One subsystem of SRR9222102.asm1 (Gibbons-Lab/2021_microbiome_course_data), a genome-scale metabolic model of an organism or community that the file does not name: 14 reactions and 9 genes.
The model file names no subsystems; reactions are grouped by the subsystem or pathway that their identifiers have in BiGG, VMH, KEGG or MetaCyc, so a group may be only a fragment of its pathway.

- 2-Amino-4-hydroxy-6-(erythro-1,2,3-trihydroxypropyl)dihydropteridine triphosphate + 3 H2O -> Dihydroneopterin + 2 H+ + 3 Phosphate in the cytosol. Alkaline phosphatase  Dihydroneopterin (EC 3.1.3.1), encoded by k141_68_44. KEGG R04620; MetaNetX MNXR139295.
- Folate + NADPH + H+ -> 7,8-Dihydrofolate + NADP+ in the cytosol. Folate reductase (EC 1.5.1.3), encoded by k141_72_63. Rhea 31103, 31104; KEGG R02236; MetaNetX MNXR97400.
- Glycolaldehyde + H2O + NAD+ -> Glycolate + 2 H+ + NADH in the cytosol. Glycolaldehyde dehydrogenase (EC 1.2.1.21), encoded by k141_47_80. Rhea 20001, 20002; KEGG R01333; MetaNetX MNXR100060.
- 5,10-Methylenetetrahydrofolate + NADP+ <-> 5,10-Methenyltetrahydrofolate + NADPH in the cytosol. Methylenetetrahydrofolate dehydrogenase (NADP) (EC 1.5.1.5), encoded by k141_6_15 or k141_6_33. Rhea 22812, 22813; KEGG R01220; MetaNetX MNXR101749.
- H2O + 5,10-Methenyltetrahydrofolate <-> 10-Formyltetrahydrofolate + H+ in the cytosol. Methenyltetrahydrofolate cyclohydrolase (EC 1.5.1.15, 3.5.4.9), encoded by k141_6_15 or k141_6_33. Rhea 23700, 23701; KEGG R01655; MetaNetX MNXR101748.
- 10-Formyltetrahydrofolate + H2O -> Formate + H+ + 5,6,7,8-Tetrahydrofolate in the cytosol. Formyltetrahydrofolate deformylase (EC 3.5.1.10), encoded by k141_80_188. Rhea 19833, 19834; KEGG R00944; MetaNetX MNXR99669.
- ATP + Formate + 5,6,7,8-Tetrahydrofolate -> 10-Formyltetrahydrofolate + ADP + Phosphate in the cytosol. Formate-tetrahydrofolate ligase (EC 6.3.4.3), encoded by k141_6_15 or k141_6_33. Rhea 20221, 20222; KEGG R00943; MetaNetX MNXR99672.
- H2O + 5,10-Methenyltetrahydrofolate -> 10-Formyltetrahydrofolate + H+ in the cytosol. Methenyltetrahydrofolate cyclohydrolase (EC 1.5.1.15, 3.5.4.9), encoded by k141_6_33. Rhea 23700, 23701; KEGG R01655; MetaNetX MNXR101748.
- H2O + 5,10-Methenyltetrahydrofolate -> 5-Formyltetrahydrofolate + H+ in the cytosol. Tetrahydrofolate aminomethyltransferase (EC 2.1.2.10), encoded by k141_85_8. Rhea 34767, 34768; KEGG R02300; MetaNetX MNXR99614.
- 5-Formyltetrahydrofolate + H+ -> H2O + 5,10-Methenyltetrahydrofolate in the cytosol. Aminomethyltransferase (EC 2.1.2.10), encoded by k141_72_306. Rhea 34767, 34768; KEGG R02300; MetaNetX MNXR99614.
- 5-Formyltetrahydrofolate + ATP -> ADP + 5,10-Methenyltetrahydrofolate + Phosphate in the cytosol. 5 formethyltetrahydrofolate cyclo ligase (EC 6.3.3.2), encoded by k141_72_306. Rhea 10488, 10489; KEGG R02301; MetaNetX MNXR99668.
- 5,10-Methylenetetrahydrofolate + NAD+ -> 5,10-Methenyltetrahydrofolate + NADH in the cytosol. Methylenetetrahydrofolate dehydrogenase  NAD (EC 1.5.1.15), encoded by k141_6_33. Rhea 22892, 22893; KEGG R01218; MetaNetX MNXR101750.
- 2 H+ + 5,10-Methylenetetrahydrofolate + NADH -> 5-Methyltetrahydrofolate + NAD+ in the cytosol. 5,10-methylenetetrahydrofolate reductase (NADH) (EC 1.5.1.20), encoded by k141_70_95. Rhea 19821, 19822; KEGG R07168; MetaNetX MNXR101751.
- 2 H+ + 5,10-Methylenetetrahydrofolate + NADPH -> 5-Methyltetrahydrofolate + NADP+ in the cytosol. 5 10 methylenetetrahydrofolatereductase  NADPH (EC 1.5.1.20), encoded by k141_70_95. Rhea 19817, 19818; KEGG R01224; MetaNetX MNXR101752.

Genes: k141_68_44, k141_72_63, k141_72_306, k141_80_188, k141_6_15, k141_6_33, k141_47_80, k141_70_95, k141_85_8

Subsystem: Folate Metabolism